Reactions with no subsystem in an organism or community that the file does not name
Subsystem of SRR9222312.asm1 (Gibbons-Lab/2021_microbiome_course_data), a genome-scale metabolic model of an organism or community that the file does not name. It holds 43 reactions and 32 genes.

- NADH + Phenylacetaldehyde <-> NAD+ + Phenylethyl alcohol in the cytosol. Aryl alcohol dehydrogenase, encoded by k141_21_112.
- N6 Acetyl LL 2 6 diaminoheptanedioate + H2O + H+ -> LL-2,6-Diaminoheptanedioate + Acetate in the cytosol. Acetyl diaminopimelate deacetylase, encoded by k141_28_33.
- O Acetyl L homoserine + L-Cysteine <-> Acetate + L-Cystathionine + H+ in the cytosol. Metb1 (rev), encoded by k141_25_20.
- 5-amino-1-(5-phospho-D-ribosyl)imidazole + ATP + CO2 + H2O -> 5-Carboxyamino-1-(5-phospho-D-ribosyl)imidazole + ADP + 2 H+ + Phosphate in the cytosol. Phosphoribosylaminoimidazole carboxylase, encoded by k141_5_18.
- 5-Carboxyamino-1-(5-phospho-D-ribosyl)imidazole -> 5-amino-1-(5-phospho-D-ribosyl)imidazole-4-carboxylate in the cytosol. Phosphoribosylaminoimidazole carboxymutase, encoded by k141_5_17.
- Chorismate + Ammonia -> Anthranilate + H2O + Pyruvate in the cytosol. Anthranilate synthase (NH3), encoded by k141_20_230 and k141_20_231.
- 2 H+ + Pyruvate + Thiamine diphosphate -> 2-(alpha-Hydroxyethyl)thiamine diphosphate + CO2 in the cytosol. Pyruvate acetaldehydetransferase (decarboxylating), encoded by k141_21_141 and k141_28_69 and k141_28_70.
- 2-(alpha-Hydroxyethyl)thiamine diphosphate + 2-Oxobutanoate -> (S)-2-Aceto-2-hydroxybutanoate + H+ + Thiamine diphosphate in the cytosol. 2-aceto-2-hydroxybutanoate synthase, encoded by k141_21_141 and k141_28_69 and k141_28_70.
- 2-(alpha-Hydroxyethyl)thiamine diphosphate <-> Acetaldehyde + Thiamine diphosphate in the cytosol. PDC, no gene assigned.
- 0.000223 10-Formyltetrahydrofolate + 0.513689 L-Alanine + 0.000223 S-Adenosyl-L-methionine + 0.295792 L-Arginine + 0.241055 L-Asparagine + 0.241055 L-Aspartate + 54.1248 ATP + 0.005205 Calcium + 0.005205 Chloride + 0.000576 CoA + 0.0001 Co2+ + 0.133508 CTP + 0.000709 Copper + 0.09158 L-Cysteine + 0.026166 DATP + 0.027017 DCTP + 0.027017 DGTP + 0.026166 DTTP + 0.000223 FAD + 0.006715 Fe2+ + 0.007808 Iron (Fe3+) + 0.26316 L-Glutamine + 0.26316 L-Glutamate + 0.612638 Glycine + 0.215096 GTP + 48.6015 H2O + 0.094738 L-Histidine + 0.290529 L-Isoleucine + 0.195193 Potassium + 0.450531 L-Leucine + 0.343161 L-Lysine + 0.153686 L-Methionine + 0.008675 Magnesium + 0.000223 5,10-Methylenetetrahydrofolate + 0.000691 Manganese + 0.0001 Menaquinol 8 + 0.001831 NAD+ + 0.000447 NADP+ + 0.185265 L-Phenylalanine + 0.221055 L-Proline + 0.000223 Pyridoxal 5'-phosphate + 0.000223 Riboflavin C17H20N4O6 + 0.215792 L-Serine + 0.004338 Sulfate + 0.000223 5,6,7,8-Tetrahydrofolate + 0.000223 Thiamine diphosphate + 0.253687 L-Threonine + 0.056843 L-Tryptophan + 0.137896 L-Tyrosine + 0.1 Undecaprenyl-diphospho-N-acetylmuramoyl-(N-acetylglucosamine)-L-ala-D-glu-meso-2,6-diaminopimeloyl-D-ala-D-ala + 0.144104 UTP + 0.423162 L-Valine + 0.000341 Zinc -> 53.95 ADP + 53.95 H+ + 53.9457 Phosphate + 0.773903 Diphosphate in the cytosol. Biomass reaction, no gene assigned.
- 2-(alpha-Hydroxyethyl)thiamine diphosphate + Pyruvate -> (S)-2-Acetolactate + H+ + Thiamine diphosphate in the cytosol. Acetolactate synthase, encoded by k141_21_141 and k141_28_69 and k141_28_70.
- 2 H+ + NADH + Ammonia + Pyruvate -> L-Alanine + H2O + NAD+ in the cytosol. L-alanine dehydrogenase, encoded by k141_27_330.
- ATP + Ammonia + UTP -> ADP + CTP + H+ + Phosphate in the cytosol. CTP synthase (NH3), encoded by k141_25_202.
- DCMP + H2O -> DUMP + Ammonia in the cytosol. DCMP deaminase, encoded by k141_20_59.
- Flavodoxin (oxidized) - obsolete + H+ + NADPH -> Flavodoxin (reduced) - obsolete + NADP+ in the cytosol. Flavodoxin reductase (NADPH) (EC 1.19.1.1), no gene assigned.
- D-Galactose <-> Alpha D galactose in the cytosol. Aldose 1 epimerase, no gene assigned.
- Alpha D galactose + ATP -> ADP + Alpha-D-Galactose 1-phosphate + H+ in the cytosol. Galactokinase, encoded by k141_18_109.
- ATP + L-Glutamate + Ammonia -> ADP + L-Glutamine + Phosphate in the cytosol. Glutamine synthetase, encoded by k141_20_23.
- ATP + L-Glutamate + TRNA (Glu) -> AMP + L-Glutamyl-tRNA(Glu) + Diphosphate in the cytosol. Glutamyl tRNA synthetase, encoded by k141_28_15.
- Glyoxylate + 2 H+ + NADH + Ammonia -> Glycine + H2O + NAD+ in the cytosol. Glycine oxidoreductase (NADH), encoded by k141_27_330.
- Glutaredoxin (oxidized) + 2 Reduced glutathione -> Glutaredoxin (reduced) + Oxidized glutathione in the cytosol. Glutaredoxin reductase (EC 1.8.4.2), no gene assigned.
- H+ + Bicarbonate <-> Carbonic acid in the cytosol. Carboxylic acid dissociation, spontaneous (no gene).
- L-Histidinol + NAD+ -> 2 H+ + L-Histidinal + NADH in the cytosol. Histidinol dehydrogenase, encoded by k141_27_52.
- H2O + L-Histidinal + NAD+ -> H+ + L-Histidine + NADH in the cytosol. Histidinal dehydrogenase, encoded by k141_27_52.
- H+ + L-Malate -> CO2 + L-Lactate in the cytosol. Malolactic enzyme, encoded by k141_19_6.
- Hydrogen peroxide + H+ + NADH -> 2 H2O + NAD+ in the cytosol. NADH peroxidase (EC 1.11.1.1), encoded by k141_21_23 or (k141_11_49 and k141_11_50).
- H+ + NADH + O2 -> Hydrogen peroxide + NAD+ in the cytosol. NADH oxidase (EC 1.6.3.1, 1.6.3.3), encoded by k141_21_23.
- L-Threonine -> 2-Oxobutanoate + H+ + Ammonia in the cytosol. L-threonine deaminase, encoded by k141_25_191.
- GTP + Thymidine -> DTMP + GDP + H+ in the cytosol. Thymidine kinase GTPThymidine, encoded by k141_21_35.
- C'-(3-Indolyl)-glycerol 3-phosphate -> Glyceraldehyde 3-phosphate + Indole in the cytosol. Tryptophan synthase, encoded by k141_20_235 and k141_20_236.
- Indole + L-Serine <-> H2O + L-Tryptophan in the cytosol. Tryptophan synthase, encoded by k141_20_235 and k141_20_236.
- Indolepyruvate + L-Phenylalanine <-> Phenylpyruvate + L-Tryptophan in the cytosol. Aromatic amino acid aminotransferase phenylalanine, encoded by k141_5_5.
- 4-Methyl-2-oxopentanoate + L-Phenylalanine <-> L-Leucine + Phenylpyruvate in the cytosol. Aromatic amino acid aminotransferase phenylalanine, encoded by k141_5_5.
- 4-Methyl-2-oxopentanoate + L-Tryptophan <-> Indolepyruvate + L-Leucine in the cytosol. Aromatic amino acid aminotransferase tryptophan, encoded by k141_5_5.
- (S)-3-Methyl-2-oxopentanoate + L-Tryptophan <-> L-Isoleucine + Indolepyruvate in the cytosol. Aromatic amino acid aminotransferase tryptophan, encoded by k141_5_5.
- (S)-3-Methyl-2-oxopentanoate + L-Phenylalanine <-> L-Isoleucine + Phenylpyruvate in the cytosol. Aromatic amino acid aminotransferase phenylalanine, encoded by k141_5_5.
- (S)-3-Methyl-2-oxopentanoate + L-Tyrosine <-> 3-(4-Hydroxyphenyl)pyruvate + L-Isoleucine in the cytosol. Aromatic amino acid aminotransferase tyrosine, encoded by k141_5_5.
- 4-Methyl-2-oxopentanoate + L-Tyrosine <-> 3-(4-Hydroxyphenyl)pyruvate + L-Leucine in the cytosol. Aromatic amino acid aminotransferase tyrosine, encoded by k141_5_5.
- Phenylpyruvate + L-Tyrosine <-> 3-(4-Hydroxyphenyl)pyruvate + L-Phenylalanine in the cytosol. Aromatic amino acid aminotransferase tyrosine, encoded by k141_5_5.
- Indolepyruvate + L-Tyrosine <-> 3-(4-Hydroxyphenyl)pyruvate + L-Tryptophan in the cytosol. Aromatic amino acid aminotransferase tyrosine, encoded by k141_5_5.
- O2 + L-Phenylalanine -> CO2 + H2O + 2 Phenylacetamide in the cytosol. L-phenylalanine oxidoreductase (decarboxylating), no gene assigned.
- H2O + 2 Phenylacetamide -> H+ + Ammonia + Phenylacetic acid in the cytosol. Amidase, encoded by k141_20_182.
- H2O + Urea -> CO2 + 2 Ammonia in the cytosol. Urease, encoded by k141_25_72 and k141_25_73 and k141_25_75 and k141_25_76 and k141_25_77.